Phosphatidylethanolamine Biosynthesis PE(22:2(13Z,16Z)/22:6(4Z,7Z,10Z,13Z,16Z,19Z)) (SMP0015719, PW016591)

Organism: Homo sapiens
Category: Metabolite Pathway / Metabolic

Description
Phosphatidylethanolamines (PE) are a class of phospholipids that incorporate a phosphoric acid headgroup into a diacylglycerol backbone. They are the second most abundant phospholipid in eukaryotic cell membranes, and contrary to phosphatidylcholine, it is concentrated with phosphatidylserine in the cell membrane's inner leaflet. In Homo sapiens, there exist two phosphatidylethanolamine biosynthesis pathways. In the visualization, all enzymes that are dark green in colour are membrane-localized. The first pathway synthesizes phosphatidylethanolamine from ethanolamine via the Kennedy pathway. First, the cytosol-localized enzyme choline/ethanolamine kinase catalyzes the conversion of choline into phosphocholine. Second, choline-phosphate cytidylyltransferase, localized to the endoplasmic reticulum membrane, catalyzes the conversion of phosphocholine to CDP-choline. Last, choline/ethanolaminephosphotransferase catalyzes phosphatidylcholine biosynthesis from CDP-choline. It requires either magnesium or manganese ions as cofactors. Phosphatidylethanolamine is also synthesized from phosphatidylserine at the mitochondrial inner membrane by phosphatidylserine decarboxylase. Phosphatidylserine, itself, is synthesized using a base-exchange reaction with phosphatidylcholine. This reaction is catalyzed by phosphatidylserine synthase which is located in the endoplasmic reticulum membrane.

Reactions
1. Ethanolamine + Adenosine triphosphate => Adenosine diphosphate + Hydrogen Ion + O-Phosphoethanolamine; enzyme: Choline kinase alpha (CHKA); EC 2.7.1.82
2. Cytidine triphosphate + O-Phosphoethanolamine => CDP-Ethanolamine + Pyrophosphate; enzyme: Ethanolamine-phosphate cytidylyltransferase (PCYT2); EC 2.7.7.14
3. CDP-Ethanolamine + DG(22:2(13Z,16Z)/22:6(4Z,7Z,10Z,13Z,16Z,19Z)/0:0) => Cytidine monophosphate + PE(22:2(13Z,16Z)/22:6(4Z,7Z,10Z,13Z,16Z,19Z)); enzyme: Choline/ethanolaminephosphotransferase 1 (CEPT1)
4. PC(22:2(13Z,16Z)/22:6(4Z,7Z,10Z,13Z,16Z,19Z)) + L-Serine => Choline + PS(22:2(13Z,16Z)/22:6(4Z,7Z,10Z,13Z,16Z,19Z)); enzyme: Phosphatidylserine synthase 1 (PTDSS1); EC 2.7.8.-
5. PS(22:2(13Z,16Z)/22:6(4Z,7Z,10Z,13Z,16Z,19Z)) => PE(22:2(13Z,16Z)/22:6(4Z,7Z,10Z,13Z,16Z,19Z)) + Carbon dioxide; enzyme: Phosphatidylserine decarboxylase proenzyme (PISD)

Linked pathways
Phosphatidylcholine Biosynthesis via PC(22:2(13Z,16Z)/22:6(4Z,7Z,10Z,13Z,16Z,19Z))

Proteins
Phosphatidylserine synthase 1 (PTDSS1, P48651); Phosphatidylserine decarboxylase proenzyme (PISD, Q9UG56); Ethanolamine-phosphate cytidylyltransferase (PCYT2, Q99447); Choline/ethanolaminephosphotransferase 1 (CEPT1, Q9Y6K0); Choline kinase alpha (CHKA, P35790)

Metabolites
Adenosine diphosphate; Adenosine triphosphate; CDP-Ethanolamine; Carbon dioxide; Choline; Cytidine monophosphate; Cytidine triphosphate; DG(22:2(13Z,16Z)/22:6(4Z,7Z,10Z,13Z,16Z,19Z)/0:0); Ethanolamine; Hydrogen Ion; L-Serine; O-Phosphoethanolamine; PC(22:2(13Z,16Z)/22:6(4Z,7Z,10Z,13Z,16Z,19Z)); PE(22:2(13Z,16Z)/22:6(4Z,7Z,10Z,13Z,16Z,19Z)); PS(22:2(13Z,16Z)/22:6(4Z,7Z,10Z,13Z,16Z,19Z)); Pyrophosphate

References
PMID 22791820, PMID 10893425, PMID 19915674, PMID 1618328, PMID 16554811, PMID 15489334, PMID 9083101, PMID 14702039